A KEGG organism pathway
Organism: Escherichia coli O111:H- 11128 (EHEC) (Prokaryotes > Bacteria > Enterobacteria > Escherichia)
Projected from a reference pathway through KEGG orthologs, so not all of it need apply to this organism.

[Genes]
  hdhA (ECO111_2088): 7-alpha-hydroxysteroid dehydrogenase, NAD-dependent [K00076; EC 1.1.1.159]

Name of this pathway: Secondary bile acid biosynthesis - Escherichia coli O111:H- 11128 (EHEC)
KEGG pathway eoi00121
Class: Metabolism > Lipid metabolism
